P. pastoris model iMT1026 v3 (27410/group-assignment-2021-group-8-malonic-acid-in-k-phaffii): Amino sugar and nucleotide sugar metabolism
Organism: Komagataella phaffii GS115
10 reactions and 14 genes.

- H2O + D-Glucosamine 6-phosphate -> Ammonium + D-Fructose 6-phosphate in the cytosol. glucosamine-6-phosphate deaminase (EC 3.5.99.6), encoded by PAS_chr2-1_0626.
- NADH + 2 Ferricytochrome b5 -> H+ + NAD+ + 2 Ferrocytochrome b5 in the cytosol. NADH:ferricytochrome-b5 oxidoreductase (EC 1.6.2.2), encoded by PAS_chr4_0149 or PAS_chr2-1_0199.
- H2O + Chitin (monomer) -> Chitosan + Acetate in the extracellular space. chitin deacetylase (EC 3.5.1.41), encoded by PAS_chr1-1_0103.
- Diphosphate + UDP-D-galacturonate <-> H+ + UTP + 1-Phospho-alpha-D-galacturonate in the cytosol. UTP:1-Phospho-alpha-D-galacturonate uridylyltransferase (EC 2.7.7.-), encoded by PAS_chr2-1_0512.
- H+ + UTP + N-Acetyl-D-glucosamine 1-phosphate <-> Diphosphate + UDP-N-acetyl-D-glucosamine in the cytosol. UDP-N-acetylglucosamine diphosphorylase (EC 2.7.7.23), encoded by PAS_chr3_0676.
- UDP-N-acetyl-D-glucosamine -> H+ + UDP + Chitin (monomer) in the cytosol. chitin synthase (EC 2.4.1.16), encoded by PAS_chr1-1_0393 or PAS_chr2-2_0094 or PAS_chr2-1_0065.
- H2O + Chitin (monomer) -> N-Acetyl-D-glucosamine in the cytosol. chitinase (EC 3.2.1.14), encoded by PAS_chr3_0107.
- H+ + NADPH + Uridine -> NADP + 3,4-dihydrouridine in the cytosol. tRNA-dihydrouridine synthase (EC 1.-.-.-), encoded by PAS_chr1-4_0247 or PAS_FragB_0019.
- Acetyl-CoA + D-Glucosamine 6-phosphate <-> H+ + CoA + N-Acetyl-D-glucosamine 6-phosphate in the cytosol. N-acetylglucosamine-6-phosphate synthase (EC 2.3.1.4), encoded by PAS_chr4_0060.
- N-Acetyl-D-glucosamine 6-phosphate <-> N-Acetyl-D-glucosamine 1-phosphate in the cytosol. phosphoacetylglucosamine mutase (EC 5.4.2.3), encoded by PAS_chr1-1_0067.

Genes: PAS_chr2-1_0626, PAS_chr3_0107, PAS_chr4_0149, PAS_chr2-1_0199, PAS_chr1-1_0103, PAS_chr2-1_0512, PAS_chr1-4_0247, PAS_FragB_0019, PAS_chr4_0060, PAS_chr1-1_0067, PAS_chr1-1_0393, PAS_chr2-2_0094, PAS_chr2-1_0065, PAS_chr3_0676